One subsystem of GCF_018458805.1 (pascalaldo/bigg_models_data), a genome-scale metabolic model of an organism or community that the file does not name: 13 reactions and 18 genes.
The model file names no subsystems; reactions are grouped by the subsystem or pathway that their identifiers have in BiGG, VMH, KEGG or MetaCyc, so a group may be only a fragment of its pathway.

1. ATP:GTP 3'-diphosphotransferase, EC 2.7.6.5
   ATP + GTP => AMP + Guanosine 3'-diphosphate 5'-triphosphate + H+  (cytosol)
   Genes: CLOINNGCF_018458805_03070

2. NAD kinase
   ATP + NAD+ => ADP + NADP+ + H+  (cytosol)
   Genes: CLOINNGCF_018458805_10875

3. Purine-nucleoside phosphorylase
   Phosphate + N Ribosylnicotinamide <=> Nicotinamide + Alpha-D-Ribose 1-phosphate + H+  (cytosol)
   Genes: CLOINNGCF_018458805_05655

4. Phosphopantothenate-cysteine ligase
   D-4'-Phosphopantothenate + CTP + L-Cysteine => N-((R)-4-Phosphopantothenoyl)-L-cysteine + CMP + Diphosphate + H+  (cytosol)
   Genes: CLOINNGCF_018458805_21200

5. Riboflavin kinase
   ATP + Riboflavin C17H20N4O6 => ADP + FMN C17H19N4O9P + H+  (cytosol)
   Genes: CLOINNGCF_018458805_06345

6. FMN adenylyltransferase
   ATP + FMN C17H19N4O9P + H+ => FAD + Diphosphate  (cytosol)
   Genes: CLOINNGCF_018458805_06345

7. Staphyloferrin A Mediated Iron Acquisition
   Fe2+ + Staphyloferrin A <=> Iron bound extracellular staphyloferrin A  (extracellular space)
   Genes: CLOINNGCF_018458805_06610

8. Staphyloferrin B Mediated Iron Acquisition
   Fe2+ + Staphyloferrin B <=> Iron bound extracellular staphyloferrin B  (extracellular space)
   Genes: CLOINNGCF_018458805_06610

9. Hydrogen peroxide reductase (thioredoxin), EC 1.11.1.15, 1.11.1.16
   Hydrogen peroxide + Reduced thioredoxin => 2 H2O + Oxidized thioredoxin  (cytosol)
   Genes: CLOINNGCF_018458805_00950 or CLOINNGCF_018458805_02790 or CLOINNGCF_018458805_10405 or CLOINNGCF_018458805_11575 or (CLOINNGCF_018458805_02790 and CLOINNGCF_018458805_09480) or (CLOINNGCF_018458805_02790 and CLOINNGCF_018458805_10405) or (CLOINNGCF_018458805_02790 and CLOINNGCF_018458805_11575) or (CLOINNGCF_018458805_02790 and CLOINNGCF_018458805_18435) or (CLOINNGCF_018458805_06685 and CLOINNGCF_018458805_20530) or (CLOINNGCF_018458805_10395 and CLOINNGCF_018458805_20530)

10. Thiazole phosphate synthesis
   ATP + L-Cysteine + 1-deoxy-D-xylulose 5-phosphate + L-Tyrosine => 4-Hydroxy-benzyl alcohol + 4-Methyl-5-(2-phosphoethyl)-thiazole + L-Alanine + AMP + CO2 + H2O + Diphosphate + H+  (cytosol)
   Genes: CLOINNGCF_018458805_06950

11. Thiamine diphosphokinase
   ATP + Thiamin => AMP + Thiamine diphosphate + H+  (cytosol)
   Genes: CLOINNGCF_018458805_18065

12. GcvH-L complex ADP ribosylation
   N-Lipoyl gcvh-L protein + NAD+ => N-Lipoyl ADP-ribose gcvh-L protein + Nicotinamide  (cytosol)

13. GcvH-L complex reverse ADP ribosylation
   N-Lipoyl ADP-ribose gcvh-L protein + H2O => ADPribose + N-Lipoyl gcvh-L protein + H+  (cytosol)
   Genes: CLOINNGCF_018458805_09645

Subsystem: Cofactor and Prosthetic Group Metabolism